One subsystem of Quek2008 - Genome-scale metabolic network of Mus musculus (ankueken/network_reduction_by_balanced_complexes), a genome-scale metabolic model of an organism or community that the file does not name: 16 reactions.
The model file names no subsystems; reactions are grouped by the subsystem or pathway that their identifiers have in BiGG, VMH, KEGG or MetaCyc, so a group may be only a fragment of its pathway.

1. Pregnenolone:NAD+ 3-oxidoreductase
   Pregnenolone → NADH + H+ + Progesterone  (cytosol)

2. Pregnenolone:NAD+ 3-oxidoreductase
   NADH + H+ + Progesterone → Pregnenolone  (cytosol)

3. Pregnenolone:NAD+ 3-oxidoreductase
   NAD+_mt [mitochondria] + Pregnenolone_mt [mitochondria] → NADH_mt [cytosol] + H+_mt [cytosol] + Progesterone_mt [mitochondria]

4. Pregnenolone:NAD+ 3-oxidoreductase
   NADH_mt [cytosol] + H+_mt [cytosol] + Progesterone_mt [mitochondria] → NAD+_mt [mitochondria] + Pregnenolone_mt [mitochondria]

5. 17alpha-Hydroxypregnenolone:NAD+ 3-oxidoreductase
   NAD+_mt [mitochondria] + 17alpha-Hydroxypregnenolone_mt [mitochondria] → NADH_mt [cytosol] + H+_mt [cytosol] + 17alpha-Hydroxyprogesterone_mt [mitochondria]

6. 17alpha-Hydroxypregnenolone:NAD+ 3-oxidoreductase
   NADH_mt [cytosol] + H+_mt [cytosol] + 17alpha-Hydroxyprogesterone_mt [mitochondria] → NAD+_mt [mitochondria] + 17alpha-Hydroxypregnenolone_mt [mitochondria]

7. Estradiol-17beta:NAD+ 17-oxidoreductase
   Estradiol-17beta → NADH + H+ + Estrone  (cytosol)

8. Estradiol-17beta:NAD+ 17-oxidoreductase
   NADH + H+ + Estrone → Estradiol-17beta  (cytosol)

9. Estradiol-17beta:NADP+ 17-oxidoreductase
   Estradiol-17beta → NADPH + H+ + Estrone  (cytosol)

10. Estradiol-17beta:NADP+ 17-oxidoreductase
   NADPH + H+ + Estrone → Estradiol-17beta  (cytosol)

11. 17alpha-Hydroxypregnenolone:NAD+ 3-oxidoreductase
   17alpha-Hydroxypregnenolone → NADH + H+ + 17alpha-Hydroxyprogesterone  (cytosol)

12. 17alpha-Hydroxypregnenolone:NAD+ 3-oxidoreductase
   NADH + H+ + 17alpha-Hydroxyprogesterone → 17alpha-Hydroxypregnenolone  (cytosol)

13. Estriol:NAD+ 17-oxidoreductase
   Estriol → NADH + H+ + 16alpha-Hydroxyestrone  (cytosol)

14. Estriol:NAD+ 17-oxidoreductase
   NADH + H+ + 16alpha-Hydroxyestrone → Estriol  (cytosol)

15. Estriol:NADP+ 17-oxidoreductase
   Estriol → NADPH + H+ + 16alpha-Hydroxyestrone  (cytosol)

16. Estriol:NADP+ 17-oxidoreductase
   NADPH + H+ + 16alpha-Hydroxyestrone → Estriol  (cytosol)

Subsystem: Steroid hormone biosynthesis